Phosphonate and phosphinate metabolism - Thalassospira sp. B30-1
KEGG pathway thad00440
Organism: Thalassospira sp. B30-1 (Prokaryotes > Bacteria > Alphaproteobacteria > Thalassospira)
Projected from a reference pathway through KEGG orthologs, so not all of it need apply to this organism.
Only part of this genome's gene assignments is listed here.
Class: Metabolism > Metabolism of other amino acids

Natural products containing carbon-phosphorous bonds, so-called C-P compounds, are derivatives of phosphonate and phosphinate with substitution of alkyl group for hydrogen of phosphorus-hydrogen bonds. C-P compounds have been found in many organisms, but only protists and bacteria, mostly Actinobacteria, have biosynthetic capacity. A common reaction in the biosynthetic pathway is C-P bond forming reaction from phosphoenolpyruvate (PEP) to phosphonopyruvate (PnPy) catalyzed by PEP phosphomutase. 2-Aminoethylphosphonate (AEP) is the most abundant C-P compound in the natural world. AEP derivatives include phosphonoprotein, phosphonoglycan, and phosphonolipid. Other known C-P compounds are bioactive substances used in medicine (antibiotics) and agriculture (herbicide) such as fosfomycin, FR-33289, rhizocticin, and bialaphos.

Reactions:
  Methylphosphonate => alpha-D-Ribose 1-methylphosphonate 5-triphosphate. ATP + Methylphosphonate <=> alpha-D-Ribose 1-methylphosphonate 5-triphosphate + Adenine (R10185, EC 2.7.8.37). Catalysed by alpha-D-ribose 1-methylphosphonate 5-triphosphate synthase subunit PhnL: phnL (IT971_00810); alpha-D-ribose 1-methylphosphonate 5-triphosphate synthase subunit PhnH: phnH (IT971_00830); alpha-D-ribose 1-methylphosphonate 5-triphosphate synthase subunit PhnG: phnG (IT971_00835).
